One subsystem of combined_model (LewisLabUCSD/celegans_reconciliation), a genome-scale metabolic model of an organism or community that the file does not name: 3 reactions and 3 genes.

- NAD+ + (S)-2-Hydroxyglutarate <=> H+ + NADH + 2-Oxoglutarate in the cytosol. alphaKG reductase, encoded by C31C9.2.
- 2-Oxoglutarate + (S)-3-Hydroxybutanoate <=> Acetoacetate + (S)-2-Hydroxyglutarate in the mitochondrion. (S)-3-Hydroxybutanoate:2-oxoglutarate oxidoreductase, encoded by Y38F1A.6.
- H2O + (S)-3-Hydroxybutanoyl-CoA => H+ + CoA + (S)-3-Hydroxybutanoate in the cytosol. (S) 3-hydroxybutyryl-CoA hydrolase, encoded by F09F7.4.

Genes: C31C9.2, Y38F1A.6, F09F7.4

Subsystem: Butanoate metabolism (indirect)